Exchange and demand reactions in Cutibacterium acnes KPA171202
Subsystem of Cutibacterium_acnes_KPA171202_SEED_model (Waschina/gapseqEval), a genome-scale metabolic model of Cutibacterium acnes KPA171202. It holds 86 reactions.

Boundary reactions, extracellular_0, both ways: H+; L-methionine R-oxide; Pb; Glycine; PPi; Salicin; Cd2+; GLUM; D-Fructose; Glycerol-3-phosphate; H2O; Cu2+; D-Mannitol; L-Arginine; Ornithine; Maltose; Glycerol; L-Methionine; Zn2+; D-Glucose; Sucrose; Dulcose; D-Serine; L-Serine; D-Methionine; N-Acetyl-D-glucosamine; L-Alanine; Butyro-betaine; Ursin; Allantoin; Sorbitol; D-Alanine; Galactose; Cytosine; Mg; K+; D-Mannose; Thiamin; L-Lactate; L-Lysine; BET; Phosphate; L-Tryptophan; fe3; Na+; Mn2+; Co2+; ARSENOBETAINE; L-Methionine S-oxide; Cl-; Hg2+; TRHL; HYXN; crotonobetaine; L-Tyrosine; BIOT; O2; Uracil; L-Phenylalanine; CELB; L-Inositol; CO2; Myristic acid; Cobinamide; Ca2+; ocdca; Spermidine; Heme; Sulfate; CoA; L-Valine; Oxidized glutathione; L-Histidine; H2S2O3; Menaquinone 7; NADP; Folate; L-Isoleucine; PAN; L-Cysteine; Niacin; S-Ribosylhomocysteine.
Boundary reactions, cytosol_0, both ways: 4-5-dihydroxy-2-3-pentanedione; S-Adenosyl-4-methylthio-2-oxobutanoate; glycogen(n-1); Biomass.